# Cardiolipin Biosynthesis CL(18:2(9Z,12Z)/22:6(4Z,7Z,10Z,13Z,16Z,19Z)/14:0/18:0) (SMP0342669)

Organism: Mus musculus
Category: Metabolite Pathway / Metabolic

## Description
Cardiolipin (CL) is an important component of the inner mitochondrial membrane where it constitutes about 20% of the total lipid composition. It is essential for the optimal function of numerous enzymes that are involved in mitochondrial energy metabolism (Wikipedia). Cardiolipin biosynthesis occurs mainly in the mitochondria, but there also exists an alternative synthesis route for CDP-diacylglycerol that takes place in the endoplasmic reticulum. This second route may supplement this pathway. All membrane-localized enzymes are coloured dark green in the image. First, dihydroxyacetone phosphate (or glycerone phosphate) from glycolysis is used by the cytosolic enzyme glycerol-3-phosphate dehydrogenase [NAD(+)] to synthesize sn-glycerol 3-phosphate. Second, the mitochondrial outer membrane enzyme glycerol-3-phosphate acyltransferase esterifies an acyl-group to the sn-1 position of sn-glycerol 3-phosphate to form 1-acyl-sn-glycerol 3-phosphate (lysophosphatidic acid or LPA). Third, the enzyme 1-acyl-sn-glycerol-3-phosphate acyltransferase converts LPA into phosphatidic acid (PA or 1,2-diacyl-sn-glycerol 3-phosphate) by esterifying an acyl-group to the sn-2 position of the glycerol backbone. PA is then transferred to the inner mitochondrial membrane to continue cardiolipin synthesis. Fourth, magnesium-dependent phosphatidate cytidylyltransferase catalyzes the conversion of PA into CDP-diacylglycerol. Fifth, CDP-diacylglycerol--glycerol-3-phosphate 3-phosphatidyltransferase synthesizes phosphatidylglycerophosphate (PGP). Sixth, phosphatidylglycerophosphatase and protein-tyrosine phosphatase dephosphorylates PGP to form phosphatidylglycerol (PG). Last, cardiolipin synthase catalyzes the synthesis of cardiolipin by transferring a phosphatidyl group from a second CDP-diacylglycerol to PG. It requires a divalent metal cation cofactor.

## References
PMID 3027100, PMID 3755721, PMID 3015943, PMID 1721057, PMID 16682971, PMID 16141072